Pathway: Biosynthesis of nucleotide sugars - Escherichia coli APEC O1 (APEC)
KEGG pathway ecv01250
Organism: Escherichia coli APEC O1 (APEC) (Prokaryotes > Bacteria > Enterobacteria > Escherichia)
The steps and any description are KEGG's general ones. This genome's genes are matched to them by orthology.
Class: Pathway map

[UDP-MurNAc biosynthesis, Fru-6P => UDP-MurNAc (module M00995, complete in this genome)]
(1) D-Fructose 6-phosphate => D-Glucosamine 6-phosphate. L-Glutamine + D-Fructose 6-phosphate <=> L-Glutamate + D-Glucosamine 6-phosphate (R00768, EC 2.6.1.16). Catalysed by glutamine---fructose-6-phosphate transaminase (isomerizing): glmS (APECO1_2732).
(2) D-Glucosamine 6-phosphate => alpha-D-Glucosamine 1-phosphate. alpha-D-Glucosamine 1-phosphate <=> D-Glucosamine 6-phosphate (R02060, EC 5.4.2.10). Catalysed by phosphoglucosamine mutase: glmM (APECO1_3256).
(3) alpha-D-Glucosamine 1-phosphate => N-Acetyl-alpha-D-glucosamine 1-phosphate. Acetyl-CoA + alpha-D-Glucosamine 1-phosphate <=> CoA + N-Acetyl-alpha-D-glucosamine 1-phosphate (R05332, EC 2.3.1.157). Catalysed by bifunctional UDP-N-acetylglucosamine pyrophosphorylase / glucosamine-1-phosphate N-acetyltransferase: glmU (APECO1_2731).
(4) N-Acetyl-alpha-D-glucosamine 1-phosphate => UDP-N-acetyl-alpha-D-glucosamine. UTP + N-Acetyl-alpha-D-glucosamine 1-phosphate <=> Diphosphate + UDP-N-acetyl-alpha-D-glucosamine (R00416, EC 2.7.7.23). Catalysed by bifunctional UDP-N-acetylglucosamine pyrophosphorylase / glucosamine-1-phosphate N-acetyltransferase: glmU.
(5) UDP-N-acetyl-alpha-D-glucosamine => UDP-N-acetyl-3-(1-carboxyvinyl)-D-glucosamine. Phosphoenolpyruvate + UDP-N-acetyl-alpha-D-glucosamine <=> UDP-N-acetyl-3-(1-carboxyvinyl)-D-glucosamine + Orthophosphate (R00660, EC 2.5.1.7). Catalysed by UDP-N-acetylglucosamine 1-carboxyvinyltransferase: murA (APECO1_3245).
(6) UDP-N-acetyl-3-(1-carboxyvinyl)-D-glucosamine => UDP-N-acetylmuramate. UDP-N-acetylmuramate + NAD+ <=> UDP-N-acetyl-3-(1-carboxyvinyl)-D-glucosamine + NADH + H+ (R03191, EC 1.3.1.98). Catalysed by UDP-N-acetylmuramate dehydrogenase: murB (APECO1_2495). Alternatively: UDP-N-acetylmuramate + NADP+ <=> UDP-N-acetyl-3-(1-carboxyvinyl)-D-glucosamine + NADPH + H+ (R03192, EC 1.3.1.98). Catalysed by UDP-N-acetylmuramate dehydrogenase: murB.

[ADP-LDmanHep biosynthesis, sedoheptulose-7P => ADP-LDmanHep (module M00064, complete in this genome)]
(1) Sedoheptulose 7-phosphate <=> D-glycero-beta-D-manno-Heptose 7-phosphate (R05645, EC 5.3.1.28). Catalysed by D-sedoheptulose 7-phosphate isomerase: lpcA (APECO1_1745).
(2) D-glycero-beta-D-manno-Heptose 7-phosphate => D-glycero-beta-D-manno-Heptose 1,7-bisphosphate. ATP + D-glycero-beta-D-manno-Heptose 7-phosphate <=> ADP + D-glycero-beta-D-manno-Heptose 1,7-bisphosphate (R05646, EC 2.7.1.167). Catalysed by D-beta-D-heptose 7-phosphate kinase / D-beta-D-heptose 1-phosphate adenosyltransferase: rfaE (APECO1_3362).
(3) D-glycero-beta-D-manno-Heptose 1,7-bisphosphate => D-glycero-beta-D-manno-Heptose 1-phosphate. D-glycero-beta-D-manno-Heptose 1,7-bisphosphate + H2O <=> D-glycero-beta-D-manno-Heptose 1-phosphate + Orthophosphate (R05647, EC 3.1.3.82). Catalysed by D-glycero-D-manno-heptose 1,7-bisphosphate phosphatase: yaeD (APECO1_1787).
(4) D-glycero-beta-D-manno-Heptose 1-phosphate => ADP-D-glycero-beta-D-manno-heptose. ATP + D-glycero-beta-D-manno-Heptose 1-phosphate <=> Diphosphate + ADP-D-glycero-beta-D-manno-heptose (R05644, EC 2.7.7.70). Catalysed by D-beta-D-heptose 7-phosphate kinase / D-beta-D-heptose 1-phosphate adenosyltransferase: rfaE.
(5) ADP-D-glycero-beta-D-manno-heptose <=> ADP-L-glycero-beta-D-manno-heptose (R05176, EC 5.1.3.20). Catalysed by ADP-L-glycero-D-manno-heptose 6-epimerase: rfaD (APECO1_2837).

[CMP-KDO biosynthesis, ribulose-5P => CMP-KDO (module M00063, complete in this genome)]
(1) D-Ribulose 5-phosphate => D-Arabinose 5-phosphate. D-Arabinose 5-phosphate <=> D-Ribulose 5-phosphate (R01530, EC 5.3.1.13). Catalysed by arabinose-5-phosphate isomerase: kdsD (APECO1_3238), kpsF (APECO1_3482), APECO1_3692.
(2) D-Arabinose 5-phosphate => 3-Deoxy-D-manno-octulosonate 8-phosphate. 3-Deoxy-D-manno-octulosonate 8-phosphate + Orthophosphate <=> Phosphoenolpyruvate + D-Arabinose 5-phosphate + H2O (R03254, EC 2.5.1.55). Catalysed by 2-dehydro-3-deoxyphosphooctonate aldolase (KDO 8-P synthase): APECO1_332.
(3) 3-Deoxy-D-manno-octulosonate 8-phosphate => 3-Deoxy-D-manno-octulosonate. 3-Deoxy-D-manno-octulosonate 8-phosphate + H2O <=> 3-Deoxy-D-manno-octulosonate + Orthophosphate (R03350, EC 3.1.3.45). Catalysed by 3-deoxy-D-manno-octulosonate 8-phosphate phosphatase (KDO 8-P phosphatase): yrbI (APECO1_3237).
(4) 3-Deoxy-D-manno-octulosonate => CMP-3-deoxy-D-manno-octulosonate. CTP + 3-Deoxy-D-manno-octulosonate <=> Diphosphate + CMP-3-deoxy-D-manno-octulosonate (R03351, EC 2.7.7.38). Catalysed by 3-deoxy-manno-octulosonate cytidylyltransferase (CMP-KDO synthetase): kdsB (APECO1_30), kpsU (APECO1_3479).

[Und-P-alpha-L-Ara4N biosynthesis, UDP-Glc => UDP-L-Ara4FN => Und-P-alpha-L-Ara4N (module M00761, complete in this genome)]
(1) UDP-glucose => UDP-glucuronate. UDP-glucose + H2O + 2 NAD+ <=> UDP-glucuronate + 2 NADH + 2 H+ (R00286, EC 1.1.1.22). Catalysed by UDPglucose 6-dehydrogenase: ugd (APECO1_1125).
(2) UDP-glucuronate => UDP-L-Ara4O. UDP-glucuronate + NAD+ <=> UDP-L-Ara4O + CO2 + NADH + H+ (R07658, EC 1.1.1.305). Catalysed by UDP-4-amino-4-deoxy-L-arabinose formyltransferase / UDP-glucuronic acid dehydrogenase (UDP-4-keto-hexauronic acid decarboxylating): yfbG (APECO1_4306).
(3) UDP-L-Ara4O => UDP-L-Ara4N. UDP-L-Ara4O + L-Glutamate <=> UDP-L-Ara4N + 2-Oxoglutarate (R07659, EC 2.6.1.87). Catalysed by UDP-4-amino-4-deoxy-L-arabinose-oxoglutarate aminotransferase: yfbE (APECO1_4308).
(4) UDP-L-Ara4N => UDP-L-Ara4FN. 10-Formyltetrahydrofolate + UDP-L-Ara4N <=> Tetrahydrofolate + UDP-L-Ara4FN (R07660, EC 2.1.2.13). Catalysed by UDP-4-amino-4-deoxy-L-arabinose formyltransferase / UDP-glucuronic acid dehydrogenase (UDP-4-keto-hexauronic acid decarboxylating): yfbG.
(5) UDP-L-Ara4FN => Undecaprenyl phosphate alpha-L-Ara4FN. UDP-L-Ara4FN + di-trans,poly-cis-Undecaprenyl phosphate <=> Undecaprenyl phosphate alpha-L-Ara4FN + UDP (R07661, EC 2.4.2.53). Catalysed by undecaprenyl-phosphate 4-deoxy-4-formamido-L-arabinose transferase: yfbF (APECO1_4307).
(6) Undecaprenyl phosphate alpha-L-Ara4FN => Undecaprenyl phosphate alpha-L-Ara4N. Undecaprenyl phosphate alpha-L-Ara4FN + H2O <=> Undecaprenyl phosphate alpha-L-Ara4N + Formate (R07662, EC 3.5.1.-). Catalysed by undecaprenyl phosphate-alpha-L-ara4FN deformylase: yfbH (APECO1_4305).

[dTDP-L-Rha biosynthesis, Glc-1P => dTDP-L-Rha (module M00793, complete in this genome)]
(1) D-Glucose 1-phosphate => dTDP-glucose. dTTP + D-Glucose 1-phosphate <=> Diphosphate + dTDP-glucose (R02328, EC 2.7.7.24). Catalysed by glucose-1-phosphate thymidylyltransferase: rmlA (APECO1_1129), rffH (APECO1_2686).
(2) dTDP-glucose => dTDP-4-oxo-6-deoxy-D-glucose. dTDP-glucose <=> dTDP-4-oxo-6-deoxy-D-glucose + H2O (R06513, EC 4.2.1.46). Catalysed by dTDP-glucose 4,6-dehydratase: rfbB (APECO1_1131), rffG (APECO1_2687).
(3) dTDP-4-oxo-6-deoxy-D-glucose <=> dTDP-4-dehydro-beta-L-rhamnose (R06514, EC 5.1.3.13). Catalysed by dTDP-4-dehydrorhamnose 3,5-epimerase: rmlC (APECO1_1128).
(4) dTDP-4-dehydro-beta-L-rhamnose => dTDP-L-rhamnose. dTDP-L-rhamnose + NADP+ <=> dTDP-4-dehydro-beta-L-rhamnose + NADPH + H+ (R02777, EC 1.1.1.133). Catalysed by dTDP-4-dehydrorhamnose reductase: rmlD (APECO1_1130).

[dTDP-D-Fuc4NAc biosynthesis, Glc-1P => dTDP-D-Fuc4NAc (module M01025, complete in this genome)]
(1) D-Glucose 1-phosphate => dTDP-glucose. Reaction R02328 (rmlA, rffH), as in step 1 of module M00793.
(2) dTDP-glucose => dTDP-4-oxo-6-deoxy-D-glucose. Reaction R06513 (rfbB, rffG), as in step 2 of module M00793.
(3) dTDP-4-oxo-6-deoxy-D-glucose => dTDP-4-amino-4,6-dideoxy-D-galactose. dTDP-4-amino-4,6-dideoxy-D-galactose + 2-Oxoglutarate <=> dTDP-4-oxo-6-deoxy-D-glucose + L-Glutamate (R04438, EC 2.6.1.59). Catalysed by dTDP-4-amino-4,6-dideoxygalactose transaminase: rffA (APECO1_2684).
(4) dTDP-4-amino-4,6-dideoxy-D-galactose => dTDP-4-acetamido-4,6-dideoxy-alpha-D-galactose. Acetyl-CoA + dTDP-4-amino-4,6-dideoxy-D-galactose <=> CoA + dTDP-4-acetamido-4,6-dideoxy-alpha-D-galactose (R10142, EC 2.3.1.210). Catalysed by dTDP-4-amino-4,6-dideoxy-D-galactose acyltransferase: rffC (APECO1_2685).

[UDP-Glc biosynthesis, Glc => UDP-Glc (module M00549, complete in this genome)]
(1) alpha-D-Glucose => alpha-D-Glucose 6-phosphate. ATP + alpha-D-Glucose <=> ADP + alpha-D-Glucose 6-phosphate (R01786, EC 2.7.1.2). Catalysed by glucokinase: glk (APECO1_4149).
(2) alpha-D-Glucose 6-phosphate => D-Glucose 1-phosphate. D-Glucose 1-phosphate <=> alpha-D-Glucose 6-phosphate (R00959, EC 5.4.2.2). Catalysed by phosphoglucomutase: pgm (APECO1_1376).
(3) D-Glucose 1-phosphate => UDP-glucose. UTP + D-Glucose 1-phosphate <=> Diphosphate + UDP-glucose (R00289, EC 2.7.7.9). Catalysed by UTP--glucose-1-phosphate uridylyltransferase: galF (APECO1_1132), galU (APECO1_350).

[CMP-Neu5Ac biosynthesis, bacteria, UDP-GlcNAc => CMP-Neu5Ac (module M00922, complete in this genome)]
(1) UDP-N-acetyl-alpha-D-glucosamine => N-Acetyl-D-mannosamine. UDP-N-acetyl-alpha-D-glucosamine + H2O <=> N-Acetyl-D-mannosamine + UDP (R00414, EC 3.2.1.183). Catalysed by UDP-N-acetylglucosamine 2-epimerase (hydrolysing): neuC (APECO1_3473).
(2) N-Acetyl-D-mannosamine => N-Acetylneuraminate. N-Acetylneuraminate + Orthophosphate <=> N-Acetyl-D-mannosamine + Phosphoenolpyruvate + H2O (R01804, EC 2.5.1.56). Catalysed by N-acetylneuraminate synthase: neuB (APECO1_3471).
(3) N-Acetylneuraminate <=> CMP-N-acetylneuraminate. CTP + N-Acetylneuraminate <=> Diphosphate + CMP-N-acetylneuraminate (R01117, EC 2.7.7.43). Catalysed by N-acylneuraminate cytidylyltransferase: neuA (APECO1_3472).

[GDP-Man biosynthesis, Fru-6P => GDP-Man (module M01000, complete in this genome)]
(1) D-Fructose 6-phosphate <=> D-Mannose 6-phosphate. D-Mannose 6-phosphate <=> D-Fructose 6-phosphate (R00772, EC 5.3.1.8). Catalysed by mannose-6-phosphate isomerase: manA (APECO1_696).
(2) D-Mannose 6-phosphate <=> D-Mannose 1-phosphate (R01818, EC 5.4.2.8). Catalysed by phosphomannomutase: cpsG (APECO1_1138).
(3) D-Mannose 1-phosphate => GDP-mannose. GTP + D-Mannose 1-phosphate <=> Diphosphate + GDP-mannose (R00885, EC 2.7.7.13). Catalysed by mannose-1-phosphate guanylyltransferase: cpsB (APECO1_1139).

[UDP-Gal biosynthesis, Gal => UDP-Gal (module M00554, complete in this genome)]
(1) alpha-D-Galactose => alpha-D-Galactose 1-phosphate. ATP + alpha-D-Galactose <=> ADP + alpha-D-Galactose 1-phosphate (R01092, EC 2.7.1.6). Catalysed by galactokinase: galK (APECO1_1331).
(2) alpha-D-Galactose 1-phosphate => UDP-alpha-D-galactose. UDP-glucose + alpha-D-Galactose 1-phosphate <=> D-Glucose 1-phosphate + UDP-alpha-D-galactose (R00955, EC 2.7.7.12). Catalysed by UDPglucose--hexose-1-phosphate uridylyltransferase: galT (APECO1_1330).

[GDP-L-Fuc biosynthesis, GDP-Man => GDP-L-Fuc (module M01016, complete in this genome)]
(1) GDP-mannose => GDP-4-dehydro-6-deoxy-D-mannose. GDP-mannose <=> GDP-4-dehydro-6-deoxy-D-mannose + H2O (R00888, EC 4.2.1.47). Catalysed by GDPmannose 4,6-dehydratase: gmd (APECO1_1143).
(2) GDP-4-dehydro-6-deoxy-D-mannose => GDP-L-fucose. GDP-L-fucose + NADP+ <=> GDP-4-dehydro-6-deoxy-D-mannose + NADPH + H+ (R05692, EC 1.1.1.271). Catalysed by GDP-L-fucose synthase: wcaG (APECO1_1142).

[UDP-ManNAcA biosynthesis, UDP-GlcNAc => UDP-ManNAcA (module M01014, complete in this genome)]
(1) UDP-N-acetyl-alpha-D-glucosamine <=> UDP-N-acetyl-D-mannosamine (R00420, EC 5.1.3.14). Catalysed by UDP-N-acetylglucosamine 2-epimerase (non-hydrolysing): rffE (APECO1_26882).
(2) UDP-N-acetyl-D-mannosamine => UDP-N-acetyl-D-mannosaminouronate. UDP-N-acetyl-D-mannosamine + 2 NAD+ + H2O <=> UDP-N-acetyl-D-mannosaminouronate + 2 NADH + 2 H+ (R03317, EC 1.1.1.336). Catalysed by UDP-N-acetyl-D-mannosaminuronic acid dehydrogenase: rffD (APECO1_2688).

[GDP-DDmanHep biosynthesis, sedoheptulose-7P => GDP-DDmanHep (module M01028, partly present)]
(1) Sedoheptulose 7-phosphate <=> D-glycero-alpha-D-manno-Heptose 7-phosphate (R09769, EC 5.3.1.28). Catalysed by D-sedoheptulose 7-phosphate isomerase: lpcA.
(2) D-glycero-alpha-D-manno-Heptose 7-phosphate => D-glycero-alpha-D-manno-Heptose 1,7-bisphosphate. Reaction R09770. No gene is listed for this step.
(3) D-glycero-alpha-D-manno-Heptose 1,7-bisphosphate => D-glycero-alpha-D-manno-Heptose 1-phosphate. D-glycero-alpha-D-manno-Heptose 1,7-bisphosphate + H2O <=> D-glycero-alpha-D-manno-Heptose 1-phosphate + Orthophosphate (R09771, EC 3.1.3.83). Catalysed by D-glycero-D-manno-heptose 1,7-bisphosphate phosphatase: yaeD.
(4) D-glycero-alpha-D-manno-Heptose 1-phosphate => GDP-D-glycero-alpha-D-manno-heptose. Reaction R09772. No gene is listed for this step.

[Further reactions]
- N-Acetyl-D-mannosamine 6-phosphate => N-Acetylneuraminate 9-phosphate. N-Acetylneuraminate 9-phosphate + Orthophosphate <=> N-Acetyl-D-mannosamine 6-phosphate + Phosphoenolpyruvate + H2O (R04435, EC 2.5.1.56). Catalysed by N-acetylneuraminate synthase: neuB.
- 1,6-Anhydro-N-acetyl-beta-muramate => N-Acetylmuramic acid 6-phosphate. ATP + 1,6-Anhydro-N-acetyl-beta-muramate + H2O <=> ADP + N-Acetylmuramic acid 6-phosphate (R12755, EC 2.7.1.170). Catalysed by anhydro-N-acetylmuramic acid kinase: ydhH (APECO1_723).
- UDP-glucose <=> UDP-alpha-D-galactose (R00291, EC 5.1.3.2). Catalysed by UDP-glucose 4-epimerase: galE (APECO1_1329).
- D-Glucose 1-phosphate => ADP-glucose. ATP + D-Glucose 1-phosphate <=> Diphosphate + ADP-glucose (R00948, EC 2.7.7.27). Catalysed by glucose-1-phosphate adenylyltransferase: glgC (APECO1_3027).
- alpha-D-Glucose 6-phosphate <=> D-Fructose 6-phosphate (R13199, EC 5.3.1.9). Catalysed by glucose-6-phosphate isomerase: pgi (APECO1_2443).
- D-Fructose => D-Fructose 6-phosphate. ATP + D-Fructose <=> ADP + D-Fructose 6-phosphate (R00760, EC 2.7.1.4). Catalysed by fructokinase: yajF (APECO1_1615), yajF (APECO1_2804).

[Modules complete in this genome]
- CMP-KDO biosynthesis, ribulose-5P => CMP-KDO (M00063)
- ADP-LDmanHep biosynthesis, sedoheptulose-7P => ADP-LDmanHep (M00064)
- UDP-Glc biosynthesis, Glc => UDP-Glc (M00549)
- Und-P-alpha-L-Ara4N biosynthesis, UDP-Glc => UDP-L-Ara4FN => Und-P-alpha-L-Ara4N (M00761)
- UDP-Gal biosynthesis, Gal => UDP-Gal (M00554)
- dTDP-L-Rha biosynthesis, Glc-1P => dTDP-L-Rha (M00793)
- CMP-Neu5Ac biosynthesis, bacteria, UDP-GlcNAc => CMP-Neu5Ac (M00922)
- UDP-GlcNAc biosynthesis, prokaryotes, Fru-6P => UDP-GlcNAc (M00909)
- UDP-MurNAc biosynthesis, Fru-6P => UDP-MurNAc (M00995)
- GDP-L-Fuc biosynthesis, GDP-Man => GDP-L-Fuc (M01016)
- UDP-ManNAcA biosynthesis, UDP-GlcNAc => UDP-ManNAcA (M01014)
- dTDP-D-Fuc4NAc biosynthesis, Glc-1P => dTDP-D-Fuc4NAc (M01025)
- GDP-Man biosynthesis, Fru-6P => GDP-Man (M01000)
